Glycolysis / Gluconeogenesis in Gardnerella vaginalis
Subsystem of 2702.173 (emmamglass/Gardnerella_Pangenome), a genome-scale metabolic model of Gardnerella vaginalis. It holds 17 reactions and 22 genes.
The model file names no subsystems; reactions are grouped by the subsystem or pathway that their identifiers have in BiGG, VMH, KEGG or MetaCyc, so a group may be only a fragment of its pathway.
The model names genes by KEGG entries, such as gvg:HMPREF0421_20538. These are probably homologs, not this organism's own genes.

- 3-Phosphoglycerate ⇌ 2-Phospho-D-glycerate in the cytosol. 2-Phospho-D-glycerate 2,3-phosphomutase (EC 5.4.2.1, 5.4.2.11, 5.4.2.12), encoded by gvg:HMPREF0421_20538 or mib:UY43_C0001G0586 or nic:DSQ20_01035 or bcho:BcFMB_06125 or bths:CNY62_11350.
- 2-Phospho-D-glycerate ⇌ H2O + Phosphoenolpyruvate in the cytosol. 14-3-2-protein (EC 4.2.1.11), encoded by gva:HMPREF0424_0662.
- ADP + Phosphoenolpyruvate + H+ ⇌ ATP + Pyruvate in the cytosol. ATP:pyruvate 2-O-phosphotransferase (EC 2.7.1.40), encoded by gva:HMPREF0424_0607.
- L-Lactate + NAD ⇌ NADH + Pyruvate + H+ in the cytosol. (S)-Lactate:NAD+ oxidoreductase (EC 1.1.1.27), encoded by gva:HMPREF0424_0663.
- Pyruvate + TPP + H+ → CO2 + 2-Hydroxyethyl-ThPP in the cytosol. pyruvate dehydrogenase E1 component alpha subunit (EC 1.2.4.1, 2.2.1.6, 4.1.1.1), encoded by gva:HMPREF0424_1043.
- H2O + Glucose-1-phosphate → Phosphate + ALPHA-D-GLUCOSE in the cytosol. Alpha-D-Glucose-1-Phosphate Phosphohydrolase (EC 3.1.3.10), encoded by gvh:HMPREF9231_1023.
- ALPHA-D-GLUCOSE → 6-O-phosphonato-alpha-D-glucopyranose in the cytosol. Polyphosphate:D-glucose 6-phosphotransferase (EC 2.7.1.63), encoded by gva:HMPREF0424_0820.
- 6-O-phosphonato-alpha-D-glucopyranose ⇌ 6-O-phosphonato-beta-D-fructofuranose in the cytosol. RXN-6182 (EC 5.3.1.9), encoded by sniv:SFSGTM_15350 or gva:HMPREF0424_0343.
- Glucose-1-phosphate ⇌ D-glucose-6-phosphate in the cytosol. Phosphoglucomutase (EC 5.4.2.2, 5.4.2.5), encoded by gvh:HMPREF9231_1168 or stur:STURON_00823.
- D-glucose-6-phosphate ⇌ beta-D-Glucose 6-phosphate in the cytosol. Glucose-6-Phosphate Isomerase (EC 5.1.3.15, 5.3.1.9), encoded by sniv:SFSGTM_15350 or gva:HMPREF0424_0343.
- beta-D-Glucose 6-phosphate ⇌ D-fructose-6-phosphate in the cytosol. Glucose-6-Phosphate Isomerase (EC 5.3.1.9), encoded by sniv:SFSGTM_15350 or gva:HMPREF0424_0343.
- Ethanol + NAD ⇌ NADH + H+ + Acetaldehyde in the cytosol. ALCOHOL-DEHYDROG-RXN (EC 1.1.1.1, 1.1.1.71), encoded by gva:HMPREF0424_0254.
- 1,6-di-O-phosphonato-beta-D-fructofuranose ⇌ Glycerone-phosphate + Glyceraldehyde3-phosphate in the cytosol. 1,6-Diphosphofructose aldolase (EC 4.1.2.13), encoded by gva:HMPREF0424_0114.
- Glyceraldehyde3-phosphate ⇌ Glycerone-phosphate in the cytosol. Triosephosphate Isomerase (EC 5.3.1.1), encoded by tgy:X802_05030 or gva:HMPREF0424_0907.
- NAD + Phosphate + Glyceraldehyde3-phosphate ⇌ 1,3-Bisphospho-D-glycerate + NADH + H+ in the cytosol. 3-phosphoglyceraldehyde dehydrogenase (EC 1.2.1.12, 1.2.1.59), encoded by gva:HMPREF0424_0471.
- ATP + 3-Phosphoglycerate ⇌ ADP + 1,3-Bisphospho-D-glycerate in the cytosol. 3-PGK (EC 2.7.2.3), encoded by gva:HMPREF0424_0908 or dsd:GD606_04755.
- beta-D-Glucose → beta-D-Glucose 6-phosphate in the cytosol. Polyphosphate:D-glucose 6-phosphotransferase (EC 2.7.1.63), encoded by gva:HMPREF0424_0820.

Genes: gvg:HMPREF0421_20538, mib:UY43_C0001G0586, nic:DSQ20_01035, bcho:BcFMB_06125, bths:CNY62_11350, gvh:HMPREF9231_1023, gva:HMPREF0424_0663, gvh:HMPREF9231_1168, stur:STURON_00823, gva:HMPREF0424_0254, gva:HMPREF0424_0607, gva:HMPREF0424_0662, gva:HMPREF0424_0114, gva:HMPREF0424_0820, sniv:SFSGTM_15350, gva:HMPREF0424_0343, gva:HMPREF0424_0471, gva:HMPREF0424_0908, dsd:GD606_04755, gva:HMPREF0424_1043, tgy:X802_05030, gva:HMPREF0424_0907